One subsystem of ecModel_batch (SysBioChalmers/EnzymeConstrained_humanModels), a genome-scale metabolic model of Homo sapiens: 32 reactions and 11 genes.

- H2O [lysosome] + heparan sulfate proteoglycan [lysosome] + 7.9365e-05 prot_Q9Y251 [extracellular] → [protein]-L-serine [lysosome] + heparan sulfate, free chain [lysosome]. (No1), encoded by HPSE.
- H2O [lysosome] + heparan sulfate, free chain [lysosome] + 0.00018077 prot_P15586 [extracellular] → H+ [lysosome] + heparan sulfate, degradation product 1 [lysosome] + sulfate [lysosome]. (No1), encoded by GNS.
- H2O [lysosome] + heparan sulfate, degradation product 1 [lysosome] + 7.0146e-10 prot_P51688 [extracellular] → H+ [lysosome] + heparan sulfate, degradation product 2 [lysosome] + sulfate [lysosome]. (No1), encoded by SGSH.
- acetyl-CoA [cytosol] + heparan sulfate, degradation product 2 [lysosome] + 1.198e-05 prot_Q68CP4 [extracellular] → CoA [cytosol] + H+ [lysosome] + heparan sulfate, degradation product 3 [lysosome]. (No1), encoded by HGSNAT.
- H2O [lysosome] + heparan sulfate, degradation product 3 [lysosome] + 5.256e-05 prot_P54802 [extracellular] → heparan sulfate, degradation product 4 [lysosome] + N-acetylglucosamine [lysosome]. (No1), encoded by NAGLU.
- H2O [lysosome] + heparan sulfate, degradation product 4 [lysosome] + 0.00033467 prot_P35475 [extracellular] → heparan sulfate, degradation product 5 [lysosome] + L-iduronic acid [lysosome]. (No1), encoded by IDUA.
- H2O [lysosome] + heparan sulfate, degradation product 5 [lysosome] + 0.00018077 prot_P15586 [extracellular] → H+ [lysosome] + heparan sulfate, degradation product 6 [lysosome] + sulfate [lysosome]. (No1), encoded by GNS.
- H2O [lysosome] + heparan sulfate, degradation product 6 [lysosome] + 7.0146e-10 prot_P51688 [extracellular] → H+ [lysosome] + heparan sulfate, degradation product 7 [lysosome] + sulfate [lysosome]. (No1), encoded by SGSH.
- acetyl-CoA [cytosol] + heparan sulfate, degradation product 7 [lysosome] + 1.198e-05 prot_Q68CP4 [extracellular] → CoA [cytosol] + H+ [lysosome] + heparan sulfate, degradation product 8 [lysosome]. (No1), encoded by HGSNAT.
- H2O [lysosome] + heparan sulfate, degradation product 8 [lysosome] + 5.256e-05 prot_P54802 [extracellular] → heparan sulfate, degradation product 9 [lysosome] + N-acetylglucosamine [lysosome]. (No1), encoded by NAGLU.
- H2O [lysosome] + heparan sulfate, degradation product 9 [lysosome] + 1.0064e-06 prot_P08236 [extracellular] → glucuronate [lysosome] + heparan sulfate, degradation product 10 [lysosome]. (No1), encoded by GUSB.
- H2O + heparan sulfate, degradation product 10 → H+ + heparan sulfate, degradation product 11 + sulfate in the lysosome. HMR_7236, no gene assigned.
- H2O [lysosome] + heparan sulfate, degradation product 11 [lysosome] + 0.00018077 prot_P15586 [extracellular] → H+ [lysosome] + heparan sulfate, degradation product 12 [lysosome] + sulfate [lysosome]. (No1), encoded by GNS.
- H2O [lysosome] + heparan sulfate, degradation product 12 [lysosome] + 7.0146e-10 prot_P51688 [extracellular] → H+ [lysosome] + heparan sulfate, degradation product 13 [lysosome] + sulfate [lysosome]. (No1), encoded by SGSH.
- acetyl-CoA [cytosol] + heparan sulfate, degradation product 13 [lysosome] + 1.198e-05 prot_Q68CP4 [extracellular] → CoA [cytosol] + H+ [lysosome] + heparan sulfate, degradation product 14 [lysosome]. (No1), encoded by HGSNAT.
- H2O [lysosome] + heparan sulfate, degradation product 14 [lysosome] + 5.256e-05 prot_P54802 [extracellular] → heparan sulfate, degradation product 15 [lysosome] + N-acetylglucosamine [lysosome]. (No1), encoded by NAGLU.
- H2O [lysosome] + heparan sulfate, degradation product 15 [lysosome] + 1.2569e-06 prot_P22304 [extracellular] → H+ [lysosome] + heparan sulfate, degradation product 16 [lysosome] + sulfate [lysosome]. (No1), encoded by IDS.
- H2O [lysosome] + heparan sulfate, degradation product 16 [lysosome] + 0.00033467 prot_P35475 [extracellular] → heparan sulfate, degradation product 17 [lysosome] + L-iduronic acid [lysosome]. (No1), encoded by IDUA.
- H2O + heparan sulfate, degradation product 17 → H+ + heparan sulfate, degradation product 18 + sulfate in the lysosome. HMR_7243, no gene assigned.
- H2O [lysosome] + heparan sulfate, degradation product 18 [lysosome] + 7.0146e-10 prot_P51688 [extracellular] → H+ [lysosome] + heparan sulfate, degradation product 19 [lysosome] + sulfate [lysosome]. (No1), encoded by SGSH.
- acetyl-CoA [cytosol] + heparan sulfate, degradation product 19 [lysosome] + 1.198e-05 prot_Q68CP4 [extracellular] → CoA [cytosol] + H+ [lysosome] + heparan sulfate, degradation product 20 [lysosome]. (No1), encoded by HGSNAT.
- H2O [lysosome] + heparan sulfate, degradation product 20 [lysosome] + 5.256e-05 prot_P54802 [extracellular] → heparan sulfate, degradation product 21 [lysosome] + N-acetylglucosamine [lysosome]. (No1), encoded by NAGLU.
- H2O [lysosome] + heparan sulfate, degradation product 21 [lysosome] + 1.2569e-06 prot_P22304 [extracellular] → H+ [lysosome] + heparan sulfate, degradation product 22 [lysosome] + sulfate [lysosome]. (No1), encoded by IDS.
- H2O [lysosome] + heparan sulfate, degradation product 22 [lysosome] + 0.00033467 prot_P35475 [extracellular] → heparan sulfate, degradation product 23 [lysosome] + L-iduronic acid [lysosome]. (No1), encoded by IDUA.
- H2O + heparan sulfate, degradation product 23 → H+ + heparan sulfate, degradation product 24 + sulfate in the lysosome. HMR_7249, no gene assigned.
- H2O [lysosome] + heparan sulfate, degradation product 24 [lysosome] + 5.256e-05 prot_P54802 [extracellular] → heparan sulfate, degradation product 25 [lysosome] + N-acetylglucosamine [lysosome]. (No1), encoded by NAGLU.
- H2O [lysosome] + hyaluronate [lysosome] + 1.0064e-06 prot_P08236 [extracellular] → glucuronate [lysosome] + hyaluronan degradation product 1 [lysosome]. (No1), encoded by GUSB.
- H2O + hyaluronan degradation product 1 → pmet_HMR_7572 in the lysosome. (arm), encoded by HEXB or HEXD or HEXA.
- 2.0032e-07 prot_P07686 [extracellular] + pmet_HMR_7572 [lysosome] → hyaluronan biosynthesis, precursor 1 [lysosome] + N-acetylglucosamine [lysosome]. (No1), encoded by HEXB.
- 2 H2O [lysosome] + hyaluronan biosynthesis, precursor 1 [lysosome] + 1.0064e-06 prot_P08236 [extracellular] → glucuronate [lysosome] + N-acetylglucosamine [lysosome]. (No1), encoded by GUSB.
- 2.0032e-07 prot_Q8WVB3 [extracellular] + pmet_HMR_7572 [lysosome] → hyaluronan biosynthesis, precursor 1 [lysosome] + N-acetylglucosamine [lysosome]. (No2), encoded by HEXD.
- 2.0032e-07 prot_P06865 [extracellular] + pmet_HMR_7572 [lysosome] → hyaluronan biosynthesis, precursor 1 [lysosome] + N-acetylglucosamine [lysosome]. (No3), encoded by HEXA.

Genes: HPSE, GNS, SGSH, HGSNAT, NAGLU, IDUA, GUSB, IDS, HEXB, HEXD, HEXA

Subsystem: Heparan sulfate degradation